AGORA 1.03 Parabacteroides johnsonii DSM 18315: Cell wall biosynthesis
Organism: Parabacteroides johnsonii DSM 18315
29 reactions and 15 genes.

1. glucosamine-1-phosphate N-acetyltransferase, EC 2.3.1.157, 2.3.1.4
   Acetyl-CoA + D-Glucosamine 1-phosphate → N-Acetyl-D-glucosamine 1-phosphate + CoA + H+  (cytosol)

2. glutamine synthetase (uaaAgld), EC 6.3.1.2
   ATP + Ammonium + Undecaprenyl-diphospho-N-acetylmuramoyl-(N-acetylglucosamine)-L-alanyl-D-glutamyl-L-lysyl-D-alanyl-D-alanine → ADP + H+ + phosphate + Undecaprenyl-diphospho-N-acetylmuramoyl-(N-acetylglucosamine)-L-alanyl-D-glutaminyl-L-lysyl-D-alanyl-D-alanine  (cytosol)
   Genes: 537006.5.peg.2651

3. phosphoglucosamine mutase, EC 5.4.2.10
   D-Glucosamine 1-phosphate ⇌ D-Glucosamine 6-phosphate  (cytosol)
   Genes: 537006.5.peg.963

4. DTDP-4-Dehydrorhamnose 3, 5-Epimerase, EC 5.1.3.13
   dTDP-4-dehydro-6-deoxy-alpha-D-glucose(2-) → dTDP-4-dehydro-6-deoxy-L-mannose(2-)  (cytosol)
   Genes: 537006.5.peg.919

5. myristoyl-lipoteichoic acid synthesis (n=24), linked, N-acetylglucosamine substituted
   Myristoyllipoteichoic acid (n=24), linked, unsubstituted + 24 UDP-N-acetyl-alpha-D-glucosamine(2-) ⇌ 24 H+ + Myristoyllipoteichoic acid (n=24), linked, N-acetyl-D-glucosamine + 24 UDP  (cytosol)
   Genes: 537006.5.peg.2344

6. palmitoyl-lipoteichoic acid synthesis (n=24), linked, N-acetylglucosamine substituted
   Palmitoyllipoteichoic acid (n=24), linked, unsubstituted + 24 UDP-N-acetyl-alpha-D-glucosamine(2-) ⇌ 24 H+ + Palmitoyllipoteichoic acid (n=24), linked, N-acetyl-D-glucosamine + 24 UDP  (cytosol)
   Genes: 537006.5.peg.2344

7. stearoyl-lipoteichoic acid synthesis (n=24), linked, N-acetylglucosamine substituted
   Stearoyllipoteichoic acid (n=24), linked, unsubstituted + 24 UDP-N-acetyl-alpha-D-glucosamine(2-) ⇌ 24 H+ + Stearoyllipoteichoic acid (n=24), linked, N-acetyl-D-glucosamine + 24 UDP  (cytosol)
   Genes: 537006.5.peg.2344

8. anteisopentadecanoyl-lipoteichoic acid synthesis (n=24), linked, N-acetylglucosamine substituted
   Anteisopentadecanoyllipoteichoic acid (n=24), linked, unsubstituted + 24 UDP-N-acetyl-alpha-D-glucosamine(2-) ⇌ Anteisopentadecanoyllipoteichoic acid (n=24), linked, N-acetyl-D-glucosamine + 24 H+ + 24 UDP  (cytosol)
   Genes: 537006.5.peg.2344

9. anteisoheptadecanoyl-lipoteichoic acid synthesis (n=24), linked, N-acetylglucosamine substituted
   Anteisoheptadecanoyllipoteichoic acid (n=24), linked, unsubstituted + 24 UDP-N-acetyl-alpha-D-glucosamine(2-) ⇌ Anteisoheptadecanoyllipoteichoic acid (n=24), linked, N-acetyl-D-glucosamine + 24 H+ + 24 UDP  (cytosol)
   Genes: 537006.5.peg.2344

10. isotetradecanoyl-lipoteichoic acid synthesis (n=24), linked, N-acetylglucosamine substituted
   Isotetradecanoyllipoteichoic acid (n=24), linked, unsubstituted + 24 UDP-N-acetyl-alpha-D-glucosamine(2-) ⇌ 24 H+ + Isotetradecanoyllipoteichoic acid (n=24), linked, N-acetyl-D-glucosamine + 24 UDP  (cytosol)
   Genes: 537006.5.peg.2344

11. isopentadecanoyl-lipoteichoic acid synthesis (n=24), linked, N-acetylglucosamine substituted
   Isopentadecanoyllipoteichoic acid (n=24), linked, unsubstituted + 24 UDP-N-acetyl-alpha-D-glucosamine(2-) ⇌ 24 H+ + Isopentadecanoyllipoteichoic acid (n=24), linked, N-acetyl-D-glucosamine + 24 UDP  (cytosol)
   Genes: 537006.5.peg.2344

12. isohexadecanoyl-lipoteichoic acid synthesis (n=24), linked, N-acetylglucosamine substituted
   Isohexadecanoyllipoteichoic acid (n=24), linked, unsubstituted + 24 UDP-N-acetyl-alpha-D-glucosamine(2-) ⇌ 24 H+ + Isohexadecanoyllipoteichoic acid (n=24), linked, N-acetyl-D-glucosamine + 24 UDP  (cytosol)
   Genes: 537006.5.peg.2344

13. isoheptadecanoyl-lipoteichoic acid synthesis (n=24), linked, N-acetylglucosamine substituted
   Isoheptadecanoyllipoteichoic acid (n=24), linked, unsubstituted + 24 UDP-N-acetyl-alpha-D-glucosamine(2-) ⇌ 24 H+ + Isoheptadecanoyllipoteichoic acid (n=24), linked, N-acetyl-D-glucosamine + 24 UDP  (cytosol)
   Genes: 537006.5.peg.2344

14. UDP-N-acetylenolpyruvoylglucosamine reductase, EC 1.3.1.98
   H+ + NADPH + UDP-N-acetyl-3-O-(1-carboxyvinyl)-D-glucosamine → NADP+ + UDP-N-acetylmuramate  (cytosol)
   Genes: 537006.5.peg.914

15. UDP-N-acetylmuramoyl-L-alanine synthetase, EC 6.3.2.8
   L-alanine + ATP + UDP-N-acetylmuramate → ADP + H+ + phosphate + UDP-N-acetylmuramoyl-L-alanine  (cytosol)
   Genes: 537006.5.peg.123

16. UDP-N-acetylmuramoyl-L-alanyl-D-glutamate synthetase, EC 6.3.2.9
   ATP + D-Glutamate + UDP-N-acetylmuramoyl-L-alanine → ADP + H+ + phosphate + UDP-N-acetylmuramoyl-L-alanyl-D-glutamate  (cytosol)
   Genes: 537006.5.peg.126

17. UDP-N-acetylmuramoyl-L-alanyl-D-glutamyl-meso-2,6-diaminopimelate synthetase, EC 6.3.2.13
   meso-2,6-Diaminoheptanedioate + ATP + UDP-N-acetylmuramoyl-L-alanyl-D-glutamate → ADP + H+ + phosphate + UDP-N-acetylmuramoyl-L-alanyl-D-gamma-glutamyl-meso-2,6-diaminopimelate  (cytosol)
   Genes: 537006.5.peg.128

18. UDP-N-acetylmuramoyl-L-alanyl-D-glutamyl-meso-2,6-diaminopimeloyl-D-alanyl-D-alanine synthetase, EC 6.3.2.10
   D-Alanyl-D-alanine + ATP + UDP-N-acetylmuramoyl-L-alanyl-D-gamma-glutamyl-meso-2,6-diaminopimelate → ADP + H+ + phosphate + UDP-N-acetylmuramoyl-L-alanyl-D-glutamyl-meso-2,6-diaminopimeloyl-D-alanyl-D-alanine  (cytosol)
   Genes: 537006.5.peg.191 or 537006.5.peg.205

19. phospho-N-acetylmuramoyl-pentapeptide-transferase (meso-2,6-diaminopimelate), EC 2.7.8.13
   Undecaprenyl phosphate + UDP-N-acetylmuramoyl-L-alanyl-D-glutamyl-meso-2,6-diaminopimeloyl-D-alanyl-D-alanine → Undecaprenyl-diphospho-N-acetylmuramoyl-L-alanyl-D-glutamyl-meso-2,6-diaminopimeloyl-D-alanyl-D-alanine + UMP  (cytosol)
   Genes: 537006.5.peg.127

20. UDP-N-acetylglucosamine-N-acetylmuramyl-(pentapeptide)pyrophosphoryl-undecaprenol N-acetylglucosamine transferase, EC 2.4.1.227
   UDP-N-acetyl-alpha-D-glucosamine(2-) + Undecaprenyl-diphospho-N-acetylmuramoyl-L-alanyl-D-glutamyl-meso-2,6-diaminopimeloyl-D-alanyl-D-alanine → H+ + Undecaprenyl-diphospho-N-acetylmuramoyl-(N-acetylglucosamine)-L-ala-D-glu-meso-2,6-diaminopimeloyl-D-ala-D-ala + UDP  (cytosol)
   Genes: 537006.5.peg.124

21. glutamine synthetase (uaagmda), EC 6.3.1.2
   ATP + Ammonium + Undecaprenyl-diphospho-N-acetylmuramoyl-(N-acetylglucosamine)-L-ala-D-glu-meso-2,6-diaminopimeloyl-D-ala-D-ala → ADP + H+ + phosphate + Undecaprenyl-diphospho-N-acetylmuramoyl-(N-acetylglucosamine)-L-alanyl-D-glutaminyl-meso-2,6-diaminopimeloyl-D-alanyl-D-alanine  (cytosol)
   Genes: 537006.5.peg.2651

22. Peptidoglycan subunit synthesis
   Peptidoglycan polymer (n-1 subunits) + H+ + Undecaprenyl-diphospho-N-acetylmuramoyl-(N-acetylglucosamine)-L-ala-D-glu-meso-2,6-diaminopimeloyl-D-ala-D-ala → Peptidoglycan polymer (n subunits) + CO2 + Undecaprenyl diphosphate  (cytosol)
   Genes: 537006.5.peg.841

23. undecaprenyl-diphosphatase
   H2O + Undecaprenyl diphosphate → H+ + phosphate + Undecaprenyl phosphate  (cytosol)
   Genes: 537006.5.peg.2095

24. UDP-N-acetylglucosamine:undecaprenylphosphate N-acetylglucosamine -1-phosphate transferase
   UDP-N-acetyl-alpha-D-glucosamine(2-) + Undecaprenyl phosphate → UMP + Undecaprenyl diphospho N-acetyl-glucosamine  (cytosol)
   Genes: 537006.5.peg.2344

25. phospho-N-acetylmuramoyl-pentapeptide-transferase (gamma-glutamate), EC 2.7.8.13
   UDP-N-acetylmuramoyl-L-alanyl-gamma-D-glutamyl-L-lysyl-D-alanyl-D-alanine + Undecaprenyl phosphate → Undecaprenyl-diphospho-N-acetylmuramoyl-L-alanyl-gamma-D-glutamyl-L-lysyl-D-alanyl-D-alanine + UMP  (cytosol)
   Genes: 537006.5.peg.127

26. UDP-N-acetylglucosamine-N-acetylmuramyl-(pentapeptide)pyrophosphoryl-undecaprenol N-acetylglucosamine transferase, EC 2.4.1.227
   Undecaprenyl-diphospho-N-acetylmuramoyl-L-alanyl-gamma-D-glutamyl-L-lysyl-D-alanyl-D-alanine + UDP-N-acetyl-alpha-D-glucosamine(2-) → H+ + Undecaprenyl-diphospho-N-acetylmuramoyl-(N-acetylglucosamine)-L-alanyl-gamma-D-glutamyl-L-lysyl-D-alanyl-D-alanine + UDP  (cytosol)
   Genes: 537006.5.peg.124

27. glutamine synthetase (uaaGgla), EC 6.3.1.2, 6.3.5.-
   ATP + Ammonium + Undecaprenyl-diphospho-N-acetylmuramoyl-(N-acetylglucosamine)-L-alanyl-gamma-D-glutamyl-L-lysyl-D-alanyl-D-alanine → ADP + H+ + phosphate + Undecaprenyl-diphospho-N-acetylmuramoyl-(N-acetylglucosamine)-L-alanyl-D-isoglutaminyl-L-lysyl-D-alanyl-D-alanine  (cytosol)
   Genes: 537006.5.peg.2651

28. Undecaprenyl diphosphate synthase, EC 2.5.1, 2.5.1.31, 2.5.1.
   Farnesyl diphosphate + 8 Isopentenyl diphosphate → 8 Diphosphate + Undecaprenyl diphosphate  (cytosol)

29. URFGTT, EC 2.1.1.163, 2.1.1.201
   2-Octaprenyl-6-methoxy-1,4-benzoquinone + S-Adenosyl-L-methionine → 2-Octaprenyl-3-methyl-6-methoxy-1,4-benzoquinone + S-Adenosyl-L-homocysteine + H+  (cytosol)
   Genes: 537006.5.peg.1620

Genes: 537006.5.peg.2344, 537006.5.peg.2651, 537006.5.peg.127, 537006.5.peg.841, 537006.5.peg.963, 537006.5.peg.919, 537006.5.peg.128, 537006.5.peg.124, 537006.5.peg.126, 537006.5.peg.123, 537006.5.peg.914, 537006.5.peg.2095, 537006.5.peg.191, 537006.5.peg.205, 537006.5.peg.1620